# Cardiolipin Biosynthesis CL(15:0/i-15:0/i-15:0/i-24:0) (SMP0301054, PW306697)

Organism: Mus musculus
Category: Metabolite Pathway / Metabolic
Propagated by homology from PW224726

## Summary
Cardiolipin (CL) is an important component of the inner mitochondrial membrane where it constitutes about 20% of the total lipid composition. It is essential for the optimal function of numerous enzymes that are involved in mitochondrial energy metabolism (Wikipedia). Cardiolipin biosynthesis occurs mainly in the mitochondria, but there also exists an alternative synthesis route for CDP-diacylglycerol that takes place in the endoplasmic reticulum. This second route may supplement this pathway. All membrane-localized enzymes are coloured dark green in the image. First, dihydroxyacetone phosphate (or glycerone phosphate) from glycolysis is used by the cytosolic enzyme glycerol-3-phosphate dehydrogenase [NAD(+)] to synthesize sn-glycerol 3-phosphate. Second, the mitochondrial outer membrane enzyme glycerol-3-phosphate acyltransferase esterifies an acyl-group to the sn-1 position of sn-glycerol 3-phosphate to form 1-acyl-sn-glycerol 3-phosphate (lysophosphatidic acid or LPA). Third, the enzyme 1-acyl-sn-glycerol-3-phosphate acyltransferase converts LPA into phosphatidic acid (PA or 1,2-diacyl-sn-glycerol 3-phosphate) by esterifying an acyl-group to the sn-2 position of the glycerol backbone. PA is then transferred to the inner mitochondrial membrane to continue cardiolipin synthesis. Fourth, magnesium-dependent phosphatidate cytidylyltransferase catalyzes the conversion of PA into CDP-diacylglycerol. Fifth, CDP-diacylglycerol--glycerol-3-phosphate 3-phosphatidyltransferase synthesizes phosphatidylglycerophosphate (PGP). Sixth, phosphatidylglycerophosphatase and protein-tyrosine phosphatase dephosphorylates PGP to form phosphatidylglycerol (PG). Last, cardiolipin synthase catalyzes the synthesis of cardiolipin by transferring a phosphatidyl group from a second CDP-diacylglycerol to PG. It requires a divalent metal cation cofactor.

## Reactions among these elements
1. Dihydroxyacetone phosphate + NADH => Glycerol 3-phosphate + NAD; catalysed by Glycerol-3-phosphate dehydrogenase [NAD(+)], cytoplasmic (Gpd1)
2. CDP-DG(15:0/15:0) + Glycerol 3-phosphate => PGP(15:0/15:0) + Cytidine monophosphate; catalysed by CDP-diacylglycerol--glycerol-3-phosphate 3-phosphatidyltransferase, mitochondrial

## Proteins
Glycerol-3-phosphate dehydrogenase [NAD(+)], cytoplasmic (Gpd1, P13707); Glycerol-3-phosphate dehydrogenase [NAD(+)], cytoplasmic (Gpd1, Q5DTS5); 1-Acyl-sn-glycerol-3-phosphate acyltransferase epsilon (Agpat5, Q9D1E8); 1-acyl-sn-glycerol-3-phosphate acyltransferase epsilon (Agpat5, Q8CGN6); Phosphatidate cytidylyltransferase 2 (Cds2, Q99L43); Phosphatidate cytidylyltransferase 2 (Cds2, Q6NSU1); CDP-diacylglycerol--glycerol-3-phosphate 3-phosphatidyltransferase, mitochondrial (Pgs1, Q8BHF7); CDP-diacylglycerol--glycerol-3-phosphate 3-phosphatidyltransferase, mitochondrial (Pgs1, Q8R4R7); Phosphatidylglycerophosphatase and protein-tyrosine phosphatase 1 (Ptpmt1, Q66GT5); Phosphatidylglycerophosphatase and protein-tyrosine phosphatase 1 (Ptpmt1, Q9D622); Glycerol-3-phosphate acyltransferase; Cardiolipin synthase

## Genes in the diagram
Gpam, Crls1

## Metabolites
CDP-DG(15:0/15:0); Coenzyme A; Cytidine monophosphate; Cytidine triphosphate; Dihydroxyacetone phosphate; Glycerol 3-phosphate; Hydrogen Ion; LysoPA(15:0/0:0); NAD; NADH; Oleoyl-CoA; PA(15:0/15:0); PG(16:0/16:0); PGP(15:0/15:0); Phosphate; Pyrophosphate; Tetradecanoyl-CoA ; Water

## References
PMID 3027100, PMID 3755721, PMID 3015943, PMID 1721057, PMID 16682971, PMID 16141072